A KEGG organism pathway
Organism: Acetobacter pasteurianus IFO 3283-03 (Prokaryotes > Bacteria > Alphaproteobacteria > Acetobacter)
Projected from a reference pathway through KEGG orthologs, so not all of it need apply to this organism.

Reaction sequence 1 (genes listed for only part of it)
1. L-Glutamate => 4-Aminobutanoate. Reaction R00261. No gene is listed for this step.
2. 4-Aminobutanoate <=> Succinate semialdehyde. 4-Aminobutanoate + 2-Oxoglutarate <=> Succinate semialdehyde + L-Glutamate (R01648, EC 2.6.1.19). Catalysed by 4-aminobutyrate aminotransferase / (S)-3-amino-2-methylpropionate transaminase / 5-aminovalerate transaminase: APA03_25330.
3. Succinate semialdehyde => Succinate. Succinate semialdehyde + NAD+ + H2O <=> Succinate + NADH + H+ (R00713, EC 1.2.1.16). Catalysed by succinate-semialdehyde dehydrogenase / glutarate-semialdehyde dehydrogenase: APA03_00240, APA03_13150, APA03_20540, APA03_22400, APA03_40440. Alternatively: Succinate semialdehyde + NADP+ + H2O <=> Succinate + NADPH + H+ (R00714, EC 1.2.1.16, 1.2.1.79). Catalysed by succinate-semialdehyde dehydrogenase / glutarate-semialdehyde dehydrogenase: APA03_00240, APA03_13150, APA03_20540, APA03_22400, APA03_40440.

Further reactions
- Acetoacetyl-CoA <=> Acetoacetate. Acetoacetyl-CoA + Acetate <=> Acetoacetate + Acetyl-CoA (R01359, EC 2.8.3.8). Catalysed by acetate CoA/acetoacetate CoA-transferase beta subunit: APA03_05690.
- Succinate <=> Fumarate. Quinone + Succinate <=> Hydroquinone + Fumarate (R02164, EC 1.3.5.1). Catalysed by succinate dehydrogenase flavoprotein subunit: APA03_00330; succinate dehydrogenase iron-sulfur subunit: APA03_00340; succinate dehydrogenase cytochrome b subunit: APA03_00310; succinate dehydrogenase membrane anchor subunit: APA03_00320.
- Pyruvate => (S)-2-Acetolactate. (S)-2-Acetolactate + CO2 <=> 2 Pyruvate (R00226, EC 2.2.1.6). Catalysed by acetolactate synthase I/II/III large subunit: APA03_03810, APA03_19270; acetolactate synthase I/III small subunit: APA03_19260.
- (S)-2-Acetolactate => (R)-Acetoin. (S)-2-Acetolactate <=> (R)-Acetoin + CO2 (R02948, EC 4.1.1.5). Catalysed by acetolactate decarboxylase: aldC (APA03_03800).
- Pyruvate => Acetyl-CoA. 2 Reduced ferredoxin + Acetyl-CoA + CO2 + 2 H+ <=> 2 Oxidized ferredoxin + Pyruvate + CoA (R01196, EC 1.2.7.1). Catalysed by pyruvate-ferredoxin/flavodoxin oxidoreductase: APA03_14730.
- Butanoyl-CoA <=> Butanoic acid. Butanoyl-CoA + Acetate <=> Butanoic acid + Acetyl-CoA (R01179, EC 2.8.3.8). Catalysed by acetate CoA/acetoacetate CoA-transferase beta subunit: APA03_05690.
- Maleic acid <=> Fumarate (R01087, EC 5.2.1.1). Catalysed by maleate isomerase: APA03_23730.
- Succinyl-CoA <=> Succinate. Succinyl-CoA + Acetate <=> Acetyl-CoA + Succinate (R10343, EC 2.8.3.18). Catalysed by succinyl-CoA:acetate CoA-transferase: APA03_10710.

The pathway described above: Butanoate metabolism - Acetobacter pasteurianus IFO 3283-03
KEGG pathway apf00650
Class: Metabolism > Carbohydrate metabolism
